Pathway: Nicotinate and nicotinamide metabolism - Mycobacterium avium subsp. paratuberculosis MAP4
KEGG pathway mao00760
Organism: Mycobacterium avium subsp. paratuberculosis MAP4 (Prokaryotes > Bacteria > Actinomycetota > Mycobacterium)
Genes are placed on KEGG's reference pathway by orthology. The organism may not use every step.
Only part of this genome's gene assignments is listed here.
Class: Metabolism > Metabolism of cofactors and vitamins

NAD biosynthesis, aspartate => quinolinate => NAD (module M00115, complete in this genome)
Step 1: L-Aspartate => Iminoaspartate. L-Aspartate + Oxygen <=> Iminoaspartate + Hydrogen peroxide (R00481, EC 1.4.3.16). Catalysed by L-aspartate oxidase: MAP4_2558.
Step 2: Iminoaspartate => Quinolinate. Quinolinate + 2 H2O + Orthophosphate <=> Iminoaspartate + Glycerone phosphate (R04292, EC 2.5.1.72). Catalysed by quinolinate synthase: MAP4_2559.
Step 3: Quinolinate => Nicotinate D-ribonucleotide. Nicotinate D-ribonucleotide + Diphosphate + CO2 <=> Quinolinate + 5-Phospho-alpha-D-ribose 1-diphosphate (R03348, EC 2.4.2.19). Catalysed by nicotinate-nucleotide pyrophosphorylase (carboxylating): MAP4_2557.
Step 4: Nicotinate D-ribonucleotide <=> Deamino-NAD+. ATP + Nicotinate D-ribonucleotide <=> Diphosphate + Deamino-NAD+ (R03005, EC 2.7.7.18). Catalysed by nicotinate-nucleotide adenylyltransferase: MAP4_1580.
Step 5: Deamino-NAD+ => NAD+. ATP + Deamino-NAD+ + L-Glutamine + H2O <=> AMP + Diphosphate + NAD+ + L-Glutamate (R00257, EC 6.3.5.1). Catalysed by NAD+ synthase (glutamine-hydrolysing): MAP4_1566.

Further reactions
Succinate semialdehyde => Succinate. Succinate semialdehyde + NAD+ + H2O <=> Succinate + NADH + H+ (R00713, EC 1.2.1.16). Catalysed by succinate-semialdehyde dehydrogenase / glutarate-semialdehyde dehydrogenase: MAP4_0099.
Succinate semialdehyde => Succinate. Succinate semialdehyde + NADP+ + H2O <=> Succinate + NADPH + H+ (R00714, EC 1.2.1.16, 1.2.1.79). Catalysed by succinate-semialdehyde dehydrogenase / glutarate-semialdehyde dehydrogenase: MAP4_0099.
Nicotinate D-ribonucleotide <=> Nicotinate. Nicotinate D-ribonucleotide + Diphosphate + ADP + Orthophosphate <=> Nicotinate + 5-Phospho-alpha-D-ribose 1-diphosphate + ATP + H2O + H+ (R01724, EC 6.3.4.21). Catalysed by nicotinate phosphoribosyltransferase: MAP4_1393.
Nicotinate D-ribonucleoside <=> Nicotinate. Nicotinate D-ribonucleoside + Orthophosphate <=> Nicotinate + alpha-D-Ribose 1-phosphate + H+ (R02295, EC 2.4.2.1). Catalysed by purine-nucleoside phosphorylase: MAP4_0350.
Deamino-NAD+ => Nicotinate D-ribonucleotide. Deamino-NAD+ + H2O <=> AMP + Nicotinate D-ribonucleotide (R03004, EC 3.6.1.22, 3.6.1.9). Catalysed by NAD+ diphosphatase: MAP4_0486; nucleoside triphosphate diphosphatase: MAP4_2871.
Nicotinamide => Nicotinate. Nicotinamide + H2O <=> Nicotinate + Ammonia (R01268, EC 3.5.1.19). Catalysed by nicotinamidase/pyrazinamidase: MAP4_2056.
NAD+ => Nicotinamide D-ribonucleotide. NAD+ + H2O <=> AMP + Nicotinamide D-ribonucleotide (R00103, EC 3.6.1.22, 3.6.1.9). Catalysed by NAD+ diphosphatase: MAP4_0486; nucleoside triphosphate diphosphatase: MAP4_2871.
Nicotinamide D-ribonucleotide <=> NAD+. ATP + Nicotinamide D-ribonucleotide <=> Diphosphate + NAD+ (R00137, EC 2.7.7.18). Catalysed by nicotinate-nucleotide adenylyltransferase: MAP4_1580.
NAD+ => NADP+. ATP + NAD+ <=> ADP + NADP+ (R00104, EC 2.7.1.23). Catalysed by NAD+ kinase: MAP4_2443.
NAD+ <=> NADP+. NADPH + NAD+ <=> NADP+ + NADH (R00112, EC 1.6.1.1). Catalysed by NAD(P) transhydrogenase: MAP4_0983.
NAD+ => Nicotinamide. NAD+ + Histone N6-acetyl-L-lysine + H2O <=> Nicotinamide + Histone-L-lysine + O-Acetyl-ADP-ribose + H+ (R10633, EC 2.3.1.286). Catalysed by NAD-dependent protein deacetylase/lipoamidase: MAP4_1185.
NAD+ => Nicotinamide. NAD+ + Protein N6-acetyl-L-lysine + H2O <=> Nicotinamide + Protein lysine + O-Acetyl-ADP-ribose + H+ (R10634, EC 2.3.1.286). Catalysed by NAD-dependent protein deacetylase/lipoamidase: MAP4_1185.
NAD+ <=> NADP+. NADPH + NAD+ + H+ <=> NADP+ + NADH + H+ (R13176, EC 7.1.1.1). Catalysed by proton-translocating NAD(P)+ transhydrogenase subunit alpha: MAP4_0201, MAP4_0202; proton-translocating NAD(P)+ transhydrogenase subunit beta: MAP4_0200.
Nicotinamide-beta-riboside <=> Nicotinamide. Nicotinamide-beta-riboside + Orthophosphate <=> Nicotinamide + alpha-D-Ribose 1-phosphate (R02294, EC 2.4.2.1). Catalysed by purine-nucleoside phosphorylase: MAP4_0350.

Modules complete in this genome
NAD biosynthesis, aspartate => quinolinate => NAD (M00115)
